Pathway: Nitrogen cycle - Colwellia psychrerythraea
KEGG pathway cps01310
Organism: Colwellia psychrerythraea (Prokaryotes > Bacteria > other Gammaproteobacteria > Colwellia)
The steps and any description are KEGG's general ones. This genome's genes are matched to them by orthology.
Class: Pathway map

This map is essentially the same as map00910 Nitrogen metabolism, but an emphasis here is how chemical compounds are transformed as a biogeochemical cycle and how different microorganisms are involved in specific transformation processes represented by KEGG module M numbers. They include: nitrogen fixation of converting atmospheric nitrogen to ammonia by diazotrophs, such as Rhizobium and Klebsiella, nitrification or oxidation of ammonia to nitrite and nitrate by denitrifying bacteria, such as Nitrosospira, denitrification or reduction of nitrate ultimately to molecular nitrogen by denitrifying bacteria, such as Pseudomonas, dissimilatory nitrate reduction from nitrate to ammonia by many bacteria including Enterobacteria, and annamox or anaerobic ammonium oxidation for conversion of nitrite and ammonium ion directly to molecular nitrogen by certain Planctomycetota. In the nitrogen cycle, eukaryotes are involved only in the energy-consuming assimilatory nitrate reduction. More details of organism groups responsible for each transformation step can be viewed from Taxonomy mapping.

Denitrification, nitrate => nitrogen (module M00529, complete in this genome):
(1) Nitrate => Nitrite. Nitrite + Acceptor + H2O <=> Nitrate + Reduced acceptor (R00798, EC 1.7.99.-). Catalysed by assimilatory nitrate reductase catalytic subunit: nasA (CPS_4945); nitrate reductase (cytochrome): napA (CPS_1057); nitrate reductase (cytochrome), electron transfer subunit: napB (CPS_1056).
- Alternative to step 1: Nitrate => Nitrite. 2 Ferrocytochrome + Nitrate <=> 2 Ferricytochrome + Nitrite + H2O (R03071, EC 1.9.6.1). Catalysed by nitrate reductase (cytochrome): napA.
(2) Nitrite => Nitric oxide. Nitric oxide + H2O + Ferricytochrome c <=> Nitrite + Ferrocytochrome c + H+ (R00783, EC 1.7.2.1). Catalysed by nitrite reductase (NO-forming) / hydroxylamine reductase: nirS (CPS_4220). Alternatively: Nitric oxide + H2O + Oxidized azurin <=> Nitrite + Reduced azurin + H+ (R00785, EC 1.7.2.1). Catalysed by nitrite reductase (NO-forming) / hydroxylamine reductase: nirS.
(3) Nitric oxide => Nitrous oxide. 2 Nitric oxide + 2 Ferrocytochrome c + 2 H+ <=> Nitrous oxide + 2 Ferricytochrome c + H2O (R00294, EC 1.7.2.5). Catalysed by nitric oxide reductase subunit C: norC (CPS_0600); nitric oxide reductase subunit B: norB (CPS_0601).
(4) Nitrous oxide => Nitrogen. Nitrogen + 2 Ferricytochrome c + H2O <=> Nitrous oxide + 2 Ferrocytochrome c + 2 H+ (R02804, EC 1.7.2.4). Catalysed by nitrous-oxide reductase: nosZ (CPS_4732).

Further reactions:
- Nitrite => Ammonia. Ammonia + 3 NAD+ + 2 H2O <=> Nitrite + 3 NADH + 3 H+ (R00787, EC 1.7.1.15). Catalysed by nitrite reductase (NADH) large subunit: nirB (CPS_4947); nitrite reductase (NADH) small subunit: nirD (CPS_4946).

Modules complete in this genome:
- Denitrification, nitrate => nitrogen (M00529)
- Dissimilatory nitrate reduction, nitrate => ammonia (M00530)
